# Secondary Metabolites: Cysteine Biosynthesis from Serine (SMP0464455)

Organism: Chlamydia trachomatis A/HAR-13
Category: Metabolite Pathway / Metabolic
Propagated by homology from SMP0000993

## Summary
The pathway starts with a 3-phosphoglyceric acid interacting with an NAD driven D-3-phosphoglycerate dehydrogenase / α-ketoglutarate reductase resulting in an NADH, a hydrogen ion and a phosphohydroxypyruvic acid. This compound then interacts with an L-glutamic acid through a 3-phosphoserine aminotransferase / phosphohydroxythreonine aminotransferase resulting in a oxoglutaric acid and a DL-D-phosphoserine. The latter compound then interacts with a water molecule through a phosphoserine phosphatase resulting in a phosphate and an L-serine. The L-serine interacts with an acetyl-coa through a serine acetyltransferase resulting in a release of a Coenzyme A and a O-Acetylserine. The O-acetylserine then interacts with a hydrogen sulfide through a O-acetylserine sulfhydrylase A resulting in an acetic acid, a hydrogen ion and an L-cysteine